One subsystem of Gut microbiome atlas model msp_0271, a genome-scale metabolic model of [Eubacterium] sp. CAG:180 (metagenomic species pangenome msp_0271): 3 reactions.
The model file names no subsystems; reactions are grouped by the subsystem or pathway that their identifiers have in BiGG, VMH, KEGG or MetaCyc, so a group may be only a fragment of its pathway.

reaction | equation | compartment | EC | gene rule | PMID
N-Formylanthranilate amidohydrolase | H2O + Formylanthranilate <=> Formate + H+ + Anthranilate | cytosol | 3.5.1.9 | - | -
N-Formyl-L-kynurenine amidohydrolase | H2O + N-Formylkynurenine <=> Formate + H+ + L-Kynurenine | cytosol | 3.5.1.9 | - | -
Aryl-formylamine amidohydrolase | H2O + 5-Hydroxy-N-formylkynurenine <=> Formate + H+ + 5-Hydroxykynurenine | cytosol | 3.5.1.9 | - | -

Subsystem: Tryptophan metabolism